One subsystem of filtered-Reactions.tbl (DriesClose/Validation-PaRMMoSaHN), a genome-scale metabolic model of an organism or community that the file does not name: 5 reactions and 3 genes.

1. ATP:acetate phosphotransferase, EC 2.7.2.1
   ATP + Acetate ⇌ ADP + Acetylphosphate  (cytosol)
   Genes: NOEMGP_01590

2. acetyl-CoA:phosphate acetyltransferase, EC 2.3.1.8
   Phosphate + Acetyl-CoA ⇌ CoA + Acetylphosphate  (cytosol)
   Genes: NOEMGP_01585

3. pyruvate ferredoxin oxidoreductase, EC 1.2.7.1, 1.2.7.2
   CO2 + H+ + Acetyl-CoA + 2 Reducedferredoxin ⇌ Pyruvate + CoA + 2 Oxidizedferredoxin  (cytosol)
   Genes: NOEMGP_03035

4. PDH2, EC 1.2.7.1, 1.2.7.2
   Pyruvate + 2 H+ + CoA + FMN → CO2 + Acetyl-CoA + FMNH2  (cytosol)
   Genes: NOEMGP_03035

5. 2-oxobutanoate:ferredoxin 2-oxidoreductase (CoA-propionylating), EC 1.2.7.1, 1.2.7.2
   CoA + 2-Oxobutyrate + 2 Oxidizedferredoxin → CO2 + H+ + Propionyl-CoA + 2 Reducedferredoxin  (cytosol)
   Genes: NOEMGP_03035

Subsystem: lactate fermentation to acetate, CO2 and hydrogen (Desulfovibrionales)